A KEGG organism pathway
Organism: Jeotgalibaca sp. MA1X17-3 (Prokaryotes > Bacteria > Bacilli > Jeotgalibaca)
Projected from a reference pathway through KEGG orthologs, so not all of it need apply to this organism.

Reaction sequence 1
Step 1: D-Glucose 1-phosphate => dTDP-glucose. dTTP + D-Glucose 1-phosphate <=> Diphosphate + dTDP-glucose (R02328, EC 2.7.7.24). Catalysed by glucose-1-phosphate thymidylyltransferase: rfbA (LZ578_10510).
Step 2: dTDP-glucose => dTDP-4-oxo-6-deoxy-D-glucose. dTDP-glucose <=> dTDP-4-oxo-6-deoxy-D-glucose + H2O (R06513, EC 4.2.1.46). Catalysed by dTDP-glucose 4,6-dehydratase: rfbB (LZ578_09700), rfbB (LZ578_10505).
Step 3: dTDP-4-oxo-6-deoxy-D-glucose <=> dTDP-4-dehydro-beta-L-rhamnose (R06514, EC 5.1.3.13). Catalysed by dTDP-4-dehydrorhamnose 3,5-epimerase: rfbC (LZ578_09705).
Step 4: dTDP-4-dehydro-beta-L-rhamnose => dTDP-L-rhamnose. dTDP-L-rhamnose + NADP+ <=> dTDP-4-dehydro-beta-L-rhamnose + NADPH + H+ (R02777, EC 1.1.1.133). Catalysed by dTDP-4-dehydrorhamnose reductase: rfbD (LZ578_09695).

Further reactions
- D-Glucose 1-phosphate <=> D-Glucose 6-phosphate (R08639, EC 5.4.2.2). Catalysed by phosphoglucomutase: LZ578_10995.
- D-Glucose => D-Glucose 6-phosphate. ATP + D-Glucose <=> ADP + D-Glucose 6-phosphate (R00299, EC 2.7.1.2). Catalysed by glucokinase: LZ578_07655.

The pathway described above: Streptomycin biosynthesis - Jeotgalibaca sp. MA1X17-3
KEGG pathway jem00521
Class: Metabolism > Biosynthesis of other secondary metabolites

Streptomycin is an aminocyclitol-aminoglycoside antibiotic produced by Streptomyces griseus. Streptomycin consists of aminocyclitol (streptidine), 6-deoxyhexose (streptose), and N-methyl-L-glucosamine moieties, which are formed by independent biosynthetic pathways. All of the moieties are derived from D-glucose. The streptidine moiety is synthesized via myo-inositol, which is then oxidized at C-1 and transaminated to give scyllo-inosamine. After phosphorylation, the compound is transamidinated by arginine. The same procedure is repeated at the C-3 position. The streptose moiety is made from D-glucose via a dTDP-glucose pathway. The exact biosynthetic route for the N-methyl-L-glucosamine moiety is unknown, though the biosynthetic gene cluster have been proposed.

Modules complete in this genome
- dTDP-L-Rha biosynthesis, Glc-1P => dTDP-L-Rha (M00793)
